# Cardiolipin Biosynthesis CL(14:0/i-16:0/17:0/i-21:0) (SMP0203595)

Organism: Homo sapiens
Category: Metabolic

## Description
Cardiolipin (CL) is an important component of the inner mitochondrial membrane where it constitutes about 20% of the total lipid composition. It is essential for the optimal function of numerous enzymes that are involved in mitochondrial energy metabolism (Wikipedia). Cardiolipin biosynthesis occurs mainly in the mitochondria, but there also exists an alternative synthesis route for CDP-diacylglycerol that takes place in the endoplasmic reticulum. This second route may supplement this pathway. All membrane-localized enzymes are coloured dark green in the image. First, dihydroxyacetone phosphate (or glycerone phosphate) from glycolysis is used by the cytosolic enzyme glycerol-3-phosphate dehydrogenase [NAD(+)] to synthesize sn-glycerol 3-phosphate. Second, the mitochondrial outer membrane enzyme glycerol-3-phosphate acyltransferase esterifies an acyl-group to the sn-1 position of sn-glycerol 3-phosphate to form 1-acyl-sn-glycerol 3-phosphate (lysophosphatidic acid or LPA). Third, the enzyme 1-acyl-sn-glycerol-3-phosphate acyltransferase converts LPA into phosphatidic acid (PA or 1,2-diacyl-sn-glycerol 3-phosphate) by esterifying an acyl-group to the sn-2 position of the glycerol backbone. PA is then transferred to the inner mitochondrial membrane to continue cardiolipin synthesis. Fourth, magnesium-dependent phosphatidate cytidylyltransferase catalyzes the conversion of PA into CDP-diacylglycerol. Fifth, CDP-diacylglycerol--glycerol-3-phosphate 3-phosphatidyltransferase synthesizes phosphatidylglycerophosphate (PGP). Sixth, phosphatidylglycerophosphatase and protein-tyrosine phosphatase dephosphorylates PGP to form phosphatidylglycerol (PG). Last, cardiolipin synthase catalyzes the synthesis of cardiolipin by transferring a phosphatidyl group from a second CDP-diacylglycerol to PG. It requires a divalent metal cation cofactor.

## References
PMID 16678169, PMID 21173190, PMID 22409430, PMID 16460752, PMID 24549054, PMID 7772607, PMID 14702039, PMID 17974005